# Cardiolipin Biosynthesis CL(16:0/14:0/20:3(11Z,14Z,17Z)/14:0) (SMP0280130)

Organism: Mus musculus
Category: Metabolite Pathway / Metabolic

## Summary
Cardiolipin (CL) is an important component of the inner mitochondrial membrane where it constitutes about 20% of the total lipid composition. It is essential for the optimal function of numerous enzymes that are involved in mitochondrial energy metabolism (Wikipedia). Cardiolipin biosynthesis occurs mainly in the mitochondria, but there also exists an alternative synthesis route for CDP-diacylglycerol that takes place in the endoplasmic reticulum. This second route may supplement this pathway. All membrane-localized enzymes are coloured dark green in the image. First, dihydroxyacetone phosphate (or glycerone phosphate) from glycolysis is used by the cytosolic enzyme glycerol-3-phosphate dehydrogenase [NAD(+)] to synthesize sn-glycerol 3-phosphate. Second, the mitochondrial outer membrane enzyme glycerol-3-phosphate acyltransferase esterifies an acyl-group to the sn-1 position of sn-glycerol 3-phosphate to form 1-acyl-sn-glycerol 3-phosphate (lysophosphatidic acid or LPA). Third, the enzyme 1-acyl-sn-glycerol-3-phosphate acyltransferase converts LPA into phosphatidic acid (PA or 1,2-diacyl-sn-glycerol 3-phosphate) by esterifying an acyl-group to the sn-2 position of the glycerol backbone. PA is then transferred to the inner mitochondrial membrane to continue cardiolipin synthesis. Fourth, magnesium-dependent phosphatidate cytidylyltransferase catalyzes the conversion of PA into CDP-diacylglycerol. Fifth, CDP-diacylglycerol--glycerol-3-phosphate 3-phosphatidyltransferase synthesizes phosphatidylglycerophosphate (PGP). Sixth, phosphatidylglycerophosphatase and protein-tyrosine phosphatase dephosphorylates PGP to form phosphatidylglycerol (PG). Last, cardiolipin synthase catalyzes the synthesis of cardiolipin by transferring a phosphatidyl group from a second CDP-diacylglycerol to PG. It requires a divalent metal cation cofactor.

## Proteins
Glycerol-3-phosphate dehydrogenase [NAD(+)], cytoplasmic (Gpd1, P13707); Glycerol-3-phosphate dehydrogenase [NAD(+)], cytoplasmic (Gpd1, Q5DTS5); 1-Acyl-sn-glycerol-3-phosphate acyltransferase epsilon (Agpat5, Q9D1E8); 1-acyl-sn-glycerol-3-phosphate acyltransferase epsilon (Agpat5, Q8CGN6); Phosphatidate cytidylyltransferase 2 (Cds2, Q99L43); Phosphatidate cytidylyltransferase 2 (Cds2, Q6NSU1); CDP-diacylglycerol--glycerol-3-phosphate 3-phosphatidyltransferase, mitochondrial (Pgs1, Q8BHF7); CDP-diacylglycerol--glycerol-3-phosphate 3-phosphatidyltransferase, mitochondrial (Pgs1, Q8R4R7); Phosphatidylglycerophosphatase and protein-tyrosine phosphatase 1 (Ptpmt1, Q66GT5); Phosphatidylglycerophosphatase and protein-tyrosine phosphatase 1 (Ptpmt1, Q9D622); Glycerol-3-phosphate acyltransferase; Cardiolipin synthase

## Genes in the diagram
Gpam, Crls1

## Metabolites
CDP-DG(16:0/14:0); Coenzyme A; Cytidine monophosphate; Cytidine triphosphate; Dihydroxyacetone phosphate; Glycerol 3-phosphate; Hydrogen Ion; LysoPA(16:0/0:0); NAD; NADH; PA(16:0/14:0); PG(16:0/16:0); PGP(16:0/14:0); Phosphate; Pyrophosphate; Tetradecanoyl-CoA ; Water

## Reactions among these elements
1. Dihydroxyacetone phosphate + NADH => Glycerol 3-phosphate + NAD; enzyme: Glycerol-3-phosphate dehydrogenase [NAD(+)], cytoplasmic (Gpd1)

## References
PMID 3027100, PMID 3755721, PMID 3015943, PMID 1721057, PMID 16682971, PMID 16141072